216816.0 (lanl/friendlyNets): Vitamin B6 metabolism
Organism: Bifidobacterium longum
6 reactions and 5 genes.
The model file names no subsystems; reactions are grouped by the subsystem or pathway that their identifiers have in BiGG, VMH, KEGG or MetaCyc, so a group may be only a fragment of its pathway.

reaction | equation | compartment | EC | gene rule | PMID
ATP:pyridoxal 5'-phosphotransferase | Pyridoxal + ATP -> Pyridoxal phosphate + ADP + H+ | cytosol | 2.7.1.35 | SDO54558.1 | -
O-Phospho-4-hydroxy-L-threonine phospho-lyase (adding water) | 4-(Phosphonooxy)-threonine + H2O -> 4-Hydroxy-L-threonine + Phosphate | cytosol | 4.2.3.1 | SDO58304.1 | -
ATP:pyridoxine 5'-phosphotransferase | Pyridoxol + ATP -> Pyridoxine phosphate + ADP + H+ | cytosol | 2.7.1.-, 2.7.1.35 | SDO54558.1 | -
ATP:pyridoxal 5'-phosphotransferase | PM + ATP -> Pyridoxamine phosphate + ADP + H+ | cytosol | 2.7.1.35 | SDO54558.1 | -
Pyridoxal 5-phosphate synthase | L-Glutamine + Glyceraldehyde3-phosphate + D-Ribulose5-phosphate -> 3 H2O + Phosphate + Pyridoxal phosphate + L-Glutamate + H+ | cytosol | - | SDO61078.1 or SDO61059.1 | -
O-Phospho-4-hydroxy-L-threonine:2-oxoglutarate aminotransferase | 2-Oxoglutarate + 4-(Phosphonooxy)-threonine <-> 2-Oxo-3-hydroxy-4-phosphobutanoate + L-Glutamate | cytosol | 2.6.1.52 | SDO37949.1 | -